Phenylalanine, tyrosine and tryptophan biosynthesis in an organism or community that the file does not name
Subsystem of SRR9222246.asm1 (Gibbons-Lab/2021_microbiome_course_data), a genome-scale metabolic model of an organism or community that the file does not name. It holds 4 reactions and 5 genes.
The model file names no subsystems; reactions are grouped by the subsystem or pathway that their identifiers have in BiGG, VMH, KEGG or MetaCyc, so a group may be only a fragment of its pathway.

- Chorismate + Ammonium -> Anthranilate + H2O + H+ + Pyruvate in the cytosol. Anthranilate synthase 2 (EC 4.1.3.27), encoded by k141_50_32 or k141_50_33 or (k141_50_32 and k141_50_33).
- L-Arogenate -> CO2 + H2O + L-Phenylalanine in the cytosol. L-Arogenate hydro-lyase (EC 4.2.1.51, 4.2.1.91), encoded by k141_20_49 or k141_84_10.
- NADP+ + Quinate <-> 3-Dehydroquinate + H+ + NADPH in the cytosol. Quinate dehydrogenase  NADP, encoded by k141_20_41.
- 3-Dehydroshikimate + H+ + NADH -> NAD+ + Shikimate in the cytosol. SKDH_1, encoded by k141_20_41.

Genes: k141_50_32, k141_50_33, k141_20_49, k141_84_10, k141_20_41